A KEGG organism pathway
Organism: Xylella fastidiosa subsp. sandyi Ann-1 (Prokaryotes > Bacteria > other Gammaproteobacteria > Xylella)
Projected from a reference pathway through KEGG orthologs, so not all of it need apply to this organism.

Reactions
* trans-Cinnamate => cis-3-(3-Carboxyethenyl)-3,5-cyclohexadiene-1,2-diol. trans-Cinnamate + Oxygen + NADH + H+ <=> cis-3-(3-Carboxyethenyl)-3,5-cyclohexadiene-1,2-diol + NAD+ (R06783, EC 1.14.12.19). Catalysed by 3-phenylpropionate/trans-cinnamate dioxygenase ferredoxin component: D934_04985.
* Phenylpropanoate => cis-3-(Carboxy-ethyl)-3,5-cyclo-hexadiene-1,2-diol. Phenylpropanoate + Oxygen + NADH + H+ <=> cis-3-(Carboxy-ethyl)-3,5-cyclo-hexadiene-1,2-diol + NAD+ (R06782, EC 1.14.12.19). Catalysed by 3-phenylpropionate/trans-cinnamate dioxygenase ferredoxin component: D934_04985.
* Phenylpyruvate <=> L-Phenylalanine. L-Phenylalanine + 2-Oxoglutarate <=> Phenylpyruvate + L-Glutamate (R00694, EC 2.6.1.57, 2.6.1.9). Catalysed by histidinol-phosphate aminotransferase: D934_05850; aromatic-amino-acid transaminase: D934_01055.
* D-Phenylalanine => Phenylpyruvate. D-Phenylalanine + H2O + Quinone <=> Phenylpyruvate + Ammonia + Hydroquinone (R01374, EC 1.4.5.1). Catalysed by D-amino-acid dehydrogenase: D934_12965.
* L-Phenylalanine => 2-Phenylacetamide. L-Phenylalanine + Oxygen <=> 2-Phenylacetamide + CO2 (R00698, EC 1.11.1.21). Catalysed by catalase-peroxidase: D934_05920.

This pathway is Phenylalanine metabolism - Xylella fastidiosa subsp. sandyi Ann-1.
KEGG pathway xfs00360
Class: Metabolism > Amino acid metabolism
